Exchange and demand reactions in an organism or community that the file does not name
Subsystem of SRR9274610.asm1 (Gibbons-Lab/2021_microbiome_course_data), a genome-scale metabolic model of an organism or community that the file does not name. It holds 257 reactions.

Boundary reactions, cytosol, leaves the system: P-Cresol; 4-Hydroxy-benzyl alcohol; S-Adenosyl-4-methylthio-2-oxobutanoate; Lipoate (protein bound); Siroheme.
Boundary reactions, extracellular space, both ways: (S)-Propane-1,2-diol; 1,4-alpha-D-glucan; 2',3'-Cyclic AMP; 2',3'-Cyclic CMP; 2',3'-Cyclic GMP; 2',3'-Cyclic UMP; 2,5-diketo-D-gluconate; 2-Aminoethylphosphonate; 2-Dehydro-D-gluconate; N 2 methyl 3 5 dinitrophenyl 4 methyl 3 5 dinitroaniline; 2 methyl butanoic acid; 2 methylpropanoic acid; 2-Phosphoglycolate; N N bis 3 5 dinitrotolyl amine; 3 AMP; 3 CMP; 3-Methylbutanoic acid; 3 methylbutanoic acid; 3 UMP; 4-Aminobutanal; 4-Amino-5-hydroxymethyl-2-methylpyrimidine; 4-Hydroxybenzaldehyde; 4-Hydroxybenzoate; 4-Hydroxyphenylacetate; Trans 4 Hydroxy L proline; 4 Oxopentanoate; 5'-deoxyribose; 5-Methylthio-D-ribose; L-alanine-D-glutamate-meso-2,6-diaminoheptanedioate-D-alanine; L-alanine-D-glutamate-meso-2,6-diaminoheptanedioate; L-alanine-D-glutamate; L-alanine-L-glutamate; Alpha L Arabinan; L-Cysteate; 3 Hydroxy 10 phenyldecanoic acid; 3 Hydroxy 7 phenylheptanoic acid; 3 Hydroxy 6 phenylhexanoic acid; 3 Hydroxy 9 phenylnonanoic acid; 3 Hydroxy 8 phenyloctanoic acid; 3 Hydroxy 5 phenylpentanoic acic; 4-aminobenzoate-glutamate; L Arabinitol; Acetate; Acetaldehyde; R Acetoin; Acetamide; Adenine; D-Alanine; L-Alanine; D-Alanyl-D-alanine; Alginate 5 units of D mannuronate completelly acetylated; N-Acetyl-D-glucosamine(anhydrous)N-Acetylmuramic acid; D Arabinose; L-Arabinose; Alpha-L-Arabinan (3 subunits); L-Arginine; L-Asparagine; Arsenite; Arsenate; L-Aspartate; Biotin; Butyrate (n-C4:0); Benzoate; Calcium; L-Carnosine; Cellobiose; Choline; Choline sulfate; Chsterol c; Citrate; Chloride; Carboxymycobactin T (R=8 carbon, final carbon is carboxyl group); CO2; Carbon monoxide; Coenzyme A; Co2+; L-Carnitine; Copper; L-Cysteine; 2,3-dihydroxybenzoate; DAMP; Decanoate (n-C10:0); DCMP; DGMP; DIMP C10H12N4O7P; Deoxyribose; DTMP; DUMP; 1-deoxy-D-xylulose; Enterochelin; Ethanol; Formaldehyde; Fe2+; Iron (Fe3+); Fe(III)dicitrate; 2-3-dihydroxybenzoylserine trimer-Fe-III; Ferrypyoverdine P putida KT2440 specific; Fe-enterobactin; Folate; Formate; D-Fructose; L-Fucose; Fumarate; Sn-Glycero-3-phosphocholine; Glycerophosphoglycerol; Glycerophosphoserine; Beta D-Galactose; D-Galactose; D-Galactarate; D-Galactonate; D Galactarate; Galactitol; D-Galacturonate; Glycolaldehyde; D-Glucose; D Gluconate; D-Glucuronate; L-Glutamine; L-Glutamate; Beta-1,3/1,4-glucan (Barley, n=4, Glc beta1->3,4 Glc); Beta-1,3/1,4-glucan (Barley, n=6, Glc beta1->3,4 Glc); Glycine; D-Glyceraldehyde; Glycine betaine; Glycerol 3-phosphate; Glycerol; Glycolate; Reduced glutathione; Guanine; Hydrogen; Hydrogen peroxide; H2O; Hydrogen sulfide; H+; Hydroxylamine; Bicarbonate; 3-[(3aS,4S,5R,7aS)-5-hydroxy-7a-methyl-1-oxo-octahydro-1H-indene-4-carboxylate; L-Histidine; Heptanoate; Hexanoate (n-C6:0); Hypoxanthine; Isobutyrate; Isobutanol; L-Isoleucine; IMP; Indole; Myo-Inositol; Iron bound extracellular staphyloferrin A; Iron bound extracellular staphyloferrin B; Potassium.
Boundary reactions, extracellular space, both ways: D-Lactate; L-Lactate; Lactose; L-Leucine; Lipoate; Laminaribiose; L-Lysine; L-Lyxose; M-Xylene; D-Malate; L-Malate; Maltose; D-Mannose; Mannotetraose; Methanol; D-Methionine; L-Methionine; L methionine R oxide; L Methionine S oxide; Magnesium; Manganese; Molybdate; Methanesulfonate; Nitrogen; Ammonium; Nitrite; Nitrate; Nitric oxide; O2; Octadecenoate (n-C18:1); Octanoate (n-C8:0); Ornithine; Oxalate; P-methyltoluene; Phenylacetaldehyde; Phenylethyl alcohol; Phenethylamine; L-Phenylalanine; 10 Phenyldecanoic acid; 7 Phenylheptanoic acid; 6 Phenylhexanoic acid; Protoheme; 9 Phenylnonanoic acid; 8 Phenyloctanoic acid; 5 phenylvaleric acid; Phosphate; Pimelate; Propionate (n-C3:0); Diphosphate; 1-Propanol; L-Proline; L-Prolinylglycine; Pentanoate; Putrescine; Pyoverdine P putida specific; Pyruvate; Raffinose; D-Ribose; Riboflavin C17H20N4O6; L-Rhamnose; Sulfur; Salicylate; Salmochelin-S4; Salmochelin-S4-Fe-III; D-Sorbitol; Selenate; D-Serine; L-Serine; Siroheme; Selenite; Sulfite; Sulfate; Spermidine; Staphyloferrin A; Staphyloferrin B; Succinate; Sucrose; D-tartrate; Taurine; Thiamin; L-Threonine; Thymine; 2 4 6 Trinitrotoluene; Toluene; Trehalose; L-Tryptophan; Thiosulfate; L-Tyrosine; UDP-N-acetyl-D-glucosamine; Undecaprenyl diphosphate; Undecaprenyl phosphate; Uracil; Urate; Urea; L-Valine; Xanthine; Xanthosine 5'-phosphate; Xylotriose; D-Xylose; Xylan (4 backbone units, 1 glcur side chain); Xylobiose; Zinc.